One subsystem of filtered-Reactions.tbl (DriesClose/Validation-PaRMMoSaHN), a genome-scale metabolic model of an organism or community that the file does not name: 32 reactions and 5 genes.

1. ATP:NAD+ 2'-phosphotransferase, EC 2.7.1.23
   ATP + NAD → H+ + ADP + NADP  (cytosol)
   Genes: KDHFCO_02020
   KEGG R00104; MetaNetX MNXR101882

2. ATP:NADH 2'-phosphotransferase, EC 2.7.1.86, 2.7.1.96
   ATP + NADH → H+ + ADP + NADPH  (cytosol)
   Genes: KDHFCO_02020
   KEGG R00105; MetaNetX MNXR106390

3. 2,5-dioxopentanoate:NADP+ 5-oxidoreductase, EC 1.2.1.3, 1.1.1.70
   H2O + NADP + 2,5-Dioxopentanoate ⇌ 2 H+ + 2-Oxoglutarate + NADPH  (cytosol)
   Genes: KDHFCO_12640
   KEGG R00264; MetaNetX MNXR106443

4. Acetaldehyde:NAD+ oxidoreductase, EC 1.2.1.3, 1.1.1.70
   H2O + NAD + Acetaldehyde → 2 H+ + NADH + Acetate  (cytosol)
   Genes: KDHFCO_12640
   KEGG R00710; MetaNetX MNXR95749

5. 3-aminopropanal:NAD+ oxidoreductase, EC 1.2.1.3, 1.1.1.70
   2 H+ + NADH + beta-Alanine ⇌ H2O + NAD + 3-Aminopropanal  (cytosol)
   Genes: KDHFCO_12640
   KEGG R00904; MetaNetX MNXR95748

6. D-Glyceraldehyde:NAD+ oxidoreductase, EC 1.2.1.3, 1.1.1.70
   H2O + NAD + D-Glyceraldehyde → 2 H+ + NADH + Glycerate  (cytosol)
   Genes: KDHFCO_12640
   KEGG R01752; MetaNetX MNXR100310

7. 4-Aminobutyraldehyde:NAD+ oxidoreductase, EC 1.2.1.3, 1.1.1.70
   H2O + NADP + 4-Aminobutanal → 2 H+ + NADPH + GABA  (cytosol)
   Genes: KDHFCO_12640
   KEGG R01986; MetaNetX MNXR94991

8. 4-aminobutanal:NAD+ 1-oxidoreductase, EC 1.2.1.3, 1.1.1.70
   H2O + NAD + 4-Aminobutanal → 2 H+ + NADH + GABA  (cytosol)
   Genes: KDHFCO_12640
   KEGG R02549; MetaNetX MNXR95191

9. Indole-3-acetaldehyde:NAD+ oxidoreductase, EC 1.2.1.3, 1.1.1.70
   H2O + NAD + Indoleacetaldehyde ⇌ 2 H+ + NADH + Indoleacetate  (cytosol)
   Genes: KDHFCO_12640
   KEGG R02678; MetaNetX MNXR95744

10. 2-Propyn-1-al:NAD+ oxidoreductase, EC 1.2.1.3, 1.1.1.70
   H2O + NAD + 2-Propyn-1-al ⇌ 2 H+ + NADH + Propynoate  (cytosol)
   Genes: KDHFCO_12640
   KEGG R02940; MetaNetX MNXR107839

11. D-Glucuronolactone:NAD+ oxidoreductase, EC 1.2.1.3, 1.1.1.70
   2 H2O + NAD + Glucurone → 3 H+ + NADH + D-Glucarate  (cytosol)
   Genes: KDHFCO_12640
   KEGG R02957; MetaNetX MNXR95753

12. 4-Trimethylammoniobutanal:NAD+ 1-oxidoreductase, EC 1.2.1.3, 1.1.1.70
   H2O + NAD + 4-Trimethylammoniobutanal ⇌ 2 H+ + NADH + gamma-butyrobetaine  (cytosol)
   Genes: KDHFCO_12640
   KEGG R03283; MetaNetX MNXR108074

13. 3,4-Dihydroxyphenylacetaldehyde:NAD+ oxidoreductase, EC 1.2.1.3, 1.1.1.70
   H2O + NAD + Protocatechuatealdehyde ⇌ 2 H+ + NADH + Homoprotocatechuate  (cytosol)
   Genes: KDHFCO_12640
   KEGG R03300; MetaNetX MNXR94831

14. (S)-Methylmalonate semialdehyde:NAD+ oxidoreductase, EC 1.2.1.3, 1.1.1.70
   H2O + NAD + 3-Oxo-2-methylpropanoate ⇌ 2 H+ + NADH + Methylmalonate  (cytosol)
   Genes: KDHFCO_12640

15. Imidazole acetaldehyde:NAD+ oxidoreductase, EC 1.2.1.3, 1.1.1.70
   H2O + NAD + Imidazole acetaldehyde ⇌ 2 H+ + NADH + 4-Imidazoleacetate  (cytosol)
   Genes: KDHFCO_12640
   KEGG R04065; MetaNetX MNXR95745

16. 3alpha,7alpha-Dihydroxy-5beta-cholestan-26-al:NAD+ oxidoreductase, EC 1.2.1.3, 1.1.1.70
   H2O + NAD + 3alpha,7alpha-Dihydroxy-5beta-cholestan-26-al ⇌ 2 H+ + NADH + 3alpha,7alpha-Dihydroxy-5beta-cholestanate  (cytosol)
   Genes: KDHFCO_12640
   KEGG R04506; MetaNetX MNXR108934

17. 3,4-Dihydroxymandelaldehyde:NAD+ oxidoreductase, EC 1.2.1.3, 1.1.1.70
   H2O + NAD + 3,4-Dihydroxymandelaldehyde ⇌ 2 H+ + NADH + Dihydroxymandelic acid  (cytosol)
   Genes: KDHFCO_12640
   KEGG R04882; MetaNetX MNXR109188

18. 3-Methoxy-4-hydroxyphenylglycolaldehyde:NAD+ oxidoreductase, EC 1.2.1.3, 1.1.1.70
   H2O + NAD + 3-Methoxy-4-hydroxyphenylglycolaldehyde ⇌ 2 H+ + NADH + Vanillylmandelic acid  (cytosol)
   Genes: KDHFCO_12640
   KEGG R04891; MetaNetX MNXR109196

19. 5-Hydroxyindoleacetaldehyde:NAD+ oxidoreductase, EC 1.2.1.3, 1.1.1.70
   H2O + NAD + 5-Hydroxyindoleacetaldehyde ⇌ 2 H+ + NADH + 5-Hydroxyindoleacetate  (cytosol)
   Genes: KDHFCO_12640
   KEGG R04903; MetaNetX MNXR109205

20. N4-Acetylaminobutanal:NAD+ oxidoreductase, EC 1.2.1.3, 1.1.1.70
   H2O + NAD + N4-Acetylaminobutanal ⇌ 2 H+ + NADH + 4-Acetamidobutanoate  (cytosol)
   Genes: KDHFCO_12640
   KEGG R05050; MetaNetX MNXR101805

21. Chloroacetaldehyde:NAD+ oxidoreductase, EC 1.2.1.3, 1.1.1.70
   H2O + NAD + 2-Chloroethanal ⇌ 2 H+ + NADH + Chloroacetic acid  (cytosol)
   Genes: KDHFCO_12640
   KEGG R05286; MetaNetX MNXR109457

22. Aldehyde:NAD+ oxidoreductase, EC 1.2.1.3, 1.1.1.70
   H2O + NAD + Perillaldehyde ⇌ 2 H+ + NADH + Perillic acid  (cytosol)
   Genes: KDHFCO_12640
   KEGG R06366; MetaNetX MNXR110183

23. NADH:ubiquinone oxidoreductase, EC 7.1.1.2, 1.6.5.3
   H+ + NADH + Q → NAD + QH2  (cytosol)
   Genes: KDHFCO_01890 or KDHFCO_09010 or KDHFCO_09015

24. 1-octanal dehydrogenase (NAD+), EC 1.2.1.3, 1.1.1.70
   H2O + NAD + octanal ⇌ 2 H+ + NADH + octanoate  (cytosol)
   Genes: KDHFCO_12640
   MetaNetX MNXR95760

25. NAD kinase (GTP), EC 2.7.1.23
   NAD + GTP → H+ + NADP + GDP  (cytosol)
   Genes: KDHFCO_02020

26. NAD kinase (dATP), EC 2.7.1.23
   NAD + dATP → H+ + NADP + dADP  (cytosol)
   Genes: KDHFCO_02020

27. NAD kinase (dGTP), EC 2.7.1.23
   NAD + dGTP → H+ + NADP + dGDP  (cytosol)
   Genes: KDHFCO_02020

28. NAD kinase (dCTP), EC 2.7.1.23
   NAD + dCTP → H+ + NADP + dCDP  (cytosol)
   Genes: KDHFCO_02020

29. NAD kinase (dTTP), EC 2.7.1.23
   NAD + TTP → H+ + NADP + dTDP  (cytosol)
   Genes: KDHFCO_02020

30. aldehyde dehydrogenase, putative / antiquitin, putative, EC 1.2.1.3, 1.1.1.70
   H2O + NADP + Acetaldehyde → 2 H+ + NADPH + Acetate  (cytosol)
   Genes: KDHFCO_12640

31. 3-Butyn-1-al:NAD+ oxidoreductase, EC 1.2.1.3, 1.1.1.70
   H2O + NAD + 3-Butyn-1-al ⇌ 2 H+ + NADH + 3-Butynoate  (cytosol)
   Genes: KDHFCO_12640

32. ALDEHYDE DEHYDROGENASE, EC 1.2.1.3, 1.1.1.70
   H2O + NAD + 2-Oxopropanal → 2 H+ + Pyruvate + NADH  (cytosol)
   Genes: KDHFCO_12640

Genes: KDHFCO_02020, KDHFCO_12640, KDHFCO_01890, KDHFCO_09010, KDHFCO_09015

Subsystem: mitochondrial NADPH production (yeast)